Glyoxylate Metabolism in an organism or community that the file does not name
Subsystem of SRR9275277.asm1 (Gibbons-Lab/2021_microbiome_course_data), a genome-scale metabolic model of an organism or community that the file does not name. It holds 4 reactions and 2 genes.
The model file names no subsystems; reactions are grouped by the subsystem or pathway that their identifiers have in BiGG, VMH, KEGG or MetaCyc, so a group may be only a fragment of its pathway.

reaction | equation | compartment | EC | gene rule | PMID
Dehydroglycine Hydratase | Dehydroglycine + H2O + H+ → Glyoxylate + Ammonium | cytosol | - | none (spontaneous) | -
Glycolate dehydrogenase (NAD) | Glyoxylate + H+ + NADH → Glycolate + NAD+ | cytosol | 1.1.1.26, 1.1.1.29, 1.1.1.79 | k141_56_74 | -
Glycolate dehydrogenase (NADP) | Glyoxylate + H+ + NADPH → Glycolate + NADP+ | cytosol | 1.1.1.79 | k141_56_74 | -
Glycerate kinase | ATP + (R)-Glycerate → 3-Phospho-D-glycerate + ADP + H+ | cytosol | 2.7.1.31 | k141_62_4 | -